Lactobacillus jensenii SJ-7A-US (Tjmoutinho/Lactobacillus): Pentose phosphate pathway
Organism: Lactobacillus jensenii
11 reactions and 13 genes.
The model file names no subsystems; reactions are grouped by the subsystem or pathway that their identifiers have in BiGG, VMH, KEGG or MetaCyc, so a group may be only a fragment of its pathway.

reaction | equation | compartment | EC | gene rule | PMID
rxn00772_c: ATP:D-ribose 5-phosphotransferase | ATP + D-Ribose <=> ADP + H+ + ribose-5-phosphate | cytosol | 2.7.1.15 | 575607_._3_._peg_._406 or 575607_._3_._peg_._518 | -
rxn00770_c: ATP:D-ribose-5-phosphate diphosphotransferase | ATP + ribose-5-phosphate <=> AMP + H+ + PRPP | cytosol | 2.7.6.1 | 575607_._3_._peg_._1125 or 575607_._3_._peg_._877 | -
rxn01200_c: Sedoheptulose-7-phosphate:D-glyceraldehyde-3-phosphate glycolaldehyde transferase | Glyceraldehyde3-phosphate + Sedoheptulose7-phosphate <=> ribose-5-phosphate + D-Xylulose5-phosphate | cytosol | 2.2.1.1 | 575607_._3_._peg_._45 or 575607_._3_._peg_._44 | -
rxn00778_c: D-Ribose 1,5-phosphomutase | Ribose 1-phosphate <=> ribose-5-phosphate | cytosol | 5.4.2.2, 5.4.2.7 | 575607_._3_._peg_._1359 | -
rxn01116_c: D-Ribulose-5-phosphate 3-epimerase | D-Ribulose5-phosphate <=> D-Xylulose5-phosphate | cytosol | 5.1.3.1 | 575607_._3_._peg_._113 | -
rxn01187_c: D-Xylulose 5-phosphate D-glyceraldehyde-3-phosphate-lyase (adding phosphate; acetyl-phosphate-forming) | Phosphate + D-Xylulose5-phosphate => H2O + Glyceraldehyde3-phosphate + Acetylphosphate | cytosol | 4.1.2.22, 4.1.2.9 | 575607_._3_._peg_._402 | -
rxn01123_c: ATP:2-dehydro-3-deoxy-D-gluconate 6-phosphotransferase | ATP + 2-keto-3-deoxygluconate <=> ADP + H+ + 2-Keto-3-deoxy-6-phosphogluconate | cytosol | 2.7.1.178, 2.7.1.45 | 575607_._3_._peg_._1352 | -
rxn01987_c: Deoxyribokinase | ADP + H+ + deoxyribose-5-phosphate <=> ATP + Thyminose | cytosol | 2.7.1.15 | 575607_._3_._peg_._406 or 575607_._3_._peg_._518 | -
rxn01975_c: beta-D-Glucose-6-phosphate:NADP+ 1-oxoreductase | NADP + beta-D-Glucose 6-phosphate <=> NADPH + H+ + 6-phospho-D-glucono-1-5-lactone | cytosol | 1.1.1.49 | 575607_._3_._peg_._1421 | -
rxn01476_c: 6-Phospho-D-glucono-1,5-lactone lactonohydrolase | H2O + 6-phospho-D-glucono-1-5-lactone => H+ + 6-Phospho-D-gluconate | cytosol | 3.1.1.31 | 575607_._3_._peg_._353 | -
rxn01115_c: 6-Phospho-D-gluconate:NADP+ 2-oxidoreductase (decarboxylating) | NADP + 6-Phospho-D-gluconate => NADPH + CO2 + D-Ribulose5-phosphate | cytosol | 1.1.1.351, 1.1.1.44 | 575607_._3_._peg_._1291 | -

Genes: 575607_._3_._peg_._406, 575607_._3_._peg_._518, 575607_._3_._peg_._1352, 575607_._3_._peg_._113, 575607_._3_._peg_._353, 575607_._3_._peg_._1125, 575607_._3_._peg_._877, 575607_._3_._peg_._1291, 575607_._3_._peg_._402, 575607_._3_._peg_._45, 575607_._3_._peg_._44, 575607_._3_._peg_._1421, 575607_._3_._peg_._1359